A KEGG organism pathway
Organism: Shewanella sp. WE21 (Prokaryotes > Bacteria > other Gammaproteobacteria > Shewanella)
Derived from the reference map by orthology, which does not show that the pathway is active here.

## Reactions
- 1D-myo-Inositol 3-phosphate => myo-Inositol. 1D-myo-Inositol 3-phosphate + H2O <=> myo-Inositol + Orthophosphate (R01187, EC 3.1.3.25). Catalysed by myo-inositol-1(or 4)-monophosphatase: CKQ84_20840.
- Inositol 1-phosphate => myo-Inositol. Inositol 1-phosphate + H2O <=> myo-Inositol + Orthophosphate (R01185, EC 3.1.3.25). Catalysed by myo-inositol-1(or 4)-monophosphatase: CKQ84_20840.
- 3-Oxopropanoate => Acetyl-CoA. 3-Oxopropanoate + CoA + NAD+ <=> Acetyl-CoA + CO2 + NADH + H+ (R00705, EC 1.2.1.18, 1.2.1.27). Catalysed by malonate-semialdehyde dehydrogenase (acetylating) / methylmalonate-semialdehyde dehydrogenase: mmsA (CKQ84_00280), mmsA (CKQ84_02015).
- 3-Oxopropanoate => Acetyl-CoA. 3-Oxopropanoate + CoA + NADP+ <=> Acetyl-CoA + CO2 + NADPH + H+ (R00706, EC 1.2.1.18). Catalysed by malonate-semialdehyde dehydrogenase (acetylating) / methylmalonate-semialdehyde dehydrogenase: mmsA.
- Glycerone phosphate => D-Glyceraldehyde 3-phosphate. D-Glyceraldehyde 3-phosphate <=> Glycerone phosphate (R01015, EC 5.3.1.1). Catalysed by triosephosphate isomerase (TIM): CKQ84_13650.
- myo-Inositol 4-phosphate => myo-Inositol. myo-Inositol 4-phosphate + H2O <=> myo-Inositol + Orthophosphate (R01186, EC 3.1.3.25). Catalysed by myo-inositol-1(or 4)-monophosphatase: CKQ84_20840.

This pathway is Inositol phosphate metabolism - Shewanella sp. WE21.
KEGG pathway shew00562
Class: Metabolism > Carbohydrate metabolism
